Thioalkalivibrio_SEED_model (Leosair/MetNet): Pantothenate and CoA biosynthesis
Organism: an organism or community that the file does not name
9 reactions and 6 genes.
The model file names no subsystems; reactions are grouped by the subsystem or pathway that their identifiers have in BiGG, VMH, KEGG or MetaCyc, so a group may be only a fragment of its pathway.

1. ATP:pantothenate 4'-phosphotransferase (rxn12510_c0), EC 2.7.1.33
   ATP + PAN ⇌ ADP + H+ + 4-phosphopantothenate  (cytosol_0)
   Genes: fig.6666666.1085916.peg.2847

2. 4 Phosphopantothenate L cysteine ligase (rxn09177_c0), EC 6.3.2.5
   CTP + L-Cysteine + 4-phosphopantothenate → PPi + CMP + 2 H+ + (R)-4'-Phosphopantothenoyl-L-cysteine  (cytosol_0)
   Genes: fig.6666666.1085916.peg.146

3. N-[(R)-4'-Phosphopantothenoyl]-L-cysteine carboxy-lyase (rxn02341_c0), EC 4.1.1.36
   H+ + (R)-4'-Phosphopantothenoyl-L-cysteine → CO2 + Phosphopantetheine  (cytosol_0)
   Genes: fig.6666666.1085916.peg.146 and fig.6666666.1085916.peg.146

4. ATP:pantetheine-4'-phosphate adenylyltransferase (rxn02175_c0), EC 2.7.7.3
   ATP + Phosphopantetheine ⇌ PPi + Dephospho-CoA  (cytosol_0)
   Genes: fig.6666666.1085916.peg.440

5. 4 Phosphopantothenate L cysteine ligase (rxn12512_c0), EC 6.3.2.5, 6.3.2.51
   ATP + L-Cysteine + 4-phosphopantothenate → PPi + AMP + 2 H+ + (R)-4'-Phosphopantothenoyl-L-cysteine  (cytosol_0)
   Genes: fig.6666666.1085916.peg.146

6. 2,3-Dihydroxy-3-methylbutanoate:NADP+ oxidoreductase (isomerizing) (rxn02186_c0), EC 1.1.1.86
   NADPH + H+ + ALCTT → 2,3-Dihydroxy-isovalerate + NADP  (cytosol_0)
   Genes: unknown gene

7. 2,3-Dihydroxy-3-methylbutanoate hydro-lyase (rxn00898_c0), EC 4.2.1.9
   2,3-Dihydroxy-isovalerate → H2O + 3-Methyl-2-oxobutanoate  (cytosol_0)
   Genes: fig.6666666.1085916.peg.3702 or fig.6666666.1085916.peg.3155

8. 5 10 Methylenetetrahydrofolate 3 methyl 2 oxobutanoate hydroxymethyltransferase (rxn00912_c0), EC 2.1.2.11
   H2O + 3-Methyl-2-oxobutanoate + 5-10-Methylenetetrahydrofolate ⇌ Tetrahydrofolate + 2-Dehydropantoate  (cytosol_0)
   Genes: fig.6666666.1085916.peg.2845

9. CoA:apo-[acyl-carrier-protein] pantetheinephosphotransferase (rxn06023_c0), EC 2.7.8.-, 2.7.8.7
   apo-ACP + CoA → Adenosine 3-5-bisphosphate + ACP  (cytosol_0)
   Genes: unknown gene

Genes: fig.6666666.1085916.peg.146, fig.6666666.1085916.peg.3702, fig.6666666.1085916.peg.3155, fig.6666666.1085916.peg.440, fig.6666666.1085916.peg.2847, fig.6666666.1085916.peg.2845